One subsystem of AGORA2 Streptococcus equi subsp zooepidemicus MGCS10565, a genome-scale metabolic model of Streptococcus equi subsp zooepidemicus MGCS10565, version 2.01: 443 reactions and 103 genes (part 1 of 3).

1. 1,2 diacylglycerol transport (extracellular to cytoplasm, n-C18:0)
   1,2-Diacyl-sn-glycerol (dioctadecanoyl, n-C18:0) [extracellular space] → 1,2-Diacyl-sn-glycerol (dioctadecanoyl, n-C18:0) [cytosol]

2. Glucuronate transport in via proton symport (in),1-hydroxy S-ibuprofen-glucuronide
   1-hydroxy S-ibuprofen-glucuronide [extracellular space] + H+ [extracellular space] → 1-hydroxy S-ibuprofen-glucuronide [cytosol] + H+ [cytosol]

3. beta-glucuronidase reaction product export,1-hydroxy S-ibuprofen
   1-hydroxy S-ibuprofen [cytosol] → 1-hydroxy S-ibuprofen [extracellular space]

4. Glucuronate transport in via proton symport 1-OH-midazolam-glucuronide
   1-OH-midazolam-glucuronide [extracellular space] + H+ [extracellular space] → 1-OH-midazolam-glucuronide [cytosol] + H+ [cytosol]

5. beta-glucuronidase reaction product export 1-OH-midazolam
   1-OH-midazolam [cytosol] → 1-OH-midazolam [extracellular space]

6. Glucuronate transport in via proton symport 2-hydroxy-atorvastatin-acyl-glucuronide
   2-hydroxy-atorvastatin-acyl-glucuronide [extracellular space] + H+ [extracellular space] → 2-hydroxy-atorvastatin-acyl-glucuronide [cytosol] + H+ [cytosol]

7. beta-glucuronidase reaction product export 2-hydroxy-atorvastatin-acid / ortho-hydroxy-atorvastatin acid
   2-hydroxy-atorvastatin-acid / ortho-hydroxy-atorvastatin acid [cytosol] → 2-hydroxy-atorvastatin-acid / ortho-hydroxy-atorvastatin acid [extracellular space]

8. Glucuronate transport in via proton symport 2-hydroxy-atorvastatin-lactone-glucuronide
   2-hydroxy-atorvastatin-lactone-glucuronide [extracellular space] + H+ [extracellular space] → 2-hydroxy-atorvastatin-lactone-glucuronide [cytosol] + H+ [cytosol]

9. beta-glucuronidase reaction product export 2-hydroxy-atorvastatin-lactone / ortho-hydroxy-atorvastatin lactone
   2-hydroxy-atorvastatin-lactone / ortho-hydroxy-atorvastatin lactone [cytosol] → 2-hydroxy-atorvastatin-lactone / ortho-hydroxy-atorvastatin lactone [extracellular space]

10. Glucuronate transport in via proton symport (in),2-hydroxy S-ibuprofen-glucuronide
   2-hydroxy S-ibuprofen-glucuronide [extracellular space] + H+ [extracellular space] → 2-hydroxy S-ibuprofen-glucuronide [cytosol] + H+ [cytosol]

11. beta-glucuronidase reaction product export,2-hydroxy-S-ibuprofen
   2-hydroxy-S-ibuprofen [cytosol] → 2-hydroxy-S-ibuprofen [extracellular space]

12. Glucuronate transport in via proton symport 2-Hydroxy Carbamazepine Glucuronide
   2-Hydroxy Carbamazepine Glucuronide [extracellular space] + H+ [extracellular space] → 2-Hydroxy Carbamazepine Glucuronide [cytosol] + H+ [cytosol]

13. beta-glucuronidase reaction product export 2-Hydroxycarbamazepine
   2-Hydroxycarbamazepine [cytosol] → 2-Hydroxycarbamazepine [extracellular space]

14. Glucuronate transport in via proton symport 2-Hydroxymetronidazole Glucuronide
   2-Hydroxymetronidazole Glucuronide [extracellular space] + H+ [extracellular space] → 2-Hydroxymetronidazole Glucuronide [cytosol] + H+ [cytosol]

15. beta-glucuronidase reaction product export 2-Hydroxymetronidazole
   2-Hydroxymetronidazole [cytosol] → 2-Hydroxymetronidazole [extracellular space]

16. Glucuronate transport in via proton symport (in),3-hydroxy S-ibuprofen-glucuronide
   3-hydroxy S-ibuprofen-glucuronide [extracellular space] + H+ [extracellular space] → 3-hydroxy S-ibuprofen-glucuronide [cytosol] + H+ [cytosol]

17. beta-glucuronidase reaction product export,3-hydroxy S-ibuprofen
   3-hydroxy S-ibuprofen [cytosol] → 3-hydroxy S-ibuprofen [extracellular space]

18. beta-glucuronidase reaction product export 3-methoxy-acetaminophen
   3-methoxy-acetaminophen [cytosol] → 3-methoxy-acetaminophen [extracellular space]

19. Glucuronate transport in via proton symport 3-Hydroxy Carbamazepine Glucuronide
   3-Hydroxy Carbamazepine Glucuronide [extracellular space] + H+ [extracellular space] → 3-Hydroxy Carbamazepine Glucuronide [cytosol] + H+ [cytosol]

20. beta-glucuronidase reaction product export 3-Hydroxycarbamazepine
   3-Hydroxycarbamazepine [cytosol] → 3-Hydroxycarbamazepine [extracellular space]

21. Glucuronate transport in via proton symport 3-Hydroxydesloratadine Glucuronide
   3-Hydroxydesloratadine Glucuronide [extracellular space] + H+ [extracellular space] → 3-Hydroxydesloratadine Glucuronide [cytosol] + H+ [cytosol]

22. beta-glucuronidase reaction product export 3-Hydroxydesloratadine
   3-Hydroxydesloratadine [cytosol] → 3-Hydroxydesloratadine [extracellular space]

23. Glucuronate transport in via proton symport 3-Hydroxy N-Desethylamiodarone Glucuronide (3-Hydroxy_MDEA_Glc) (M15)
   3-Hydroxy N-Desethylamiodarone Glucuronide (3-Hydroxy_MDEA_Glc) (M15) [extracellular space] + H+ [extracellular space] → 3-Hydroxy N-Desethylamiodarone Glucuronide (3-Hydroxy_MDEA_Glc) (M15) [cytosol] + H+ [cytosol]

24. beta-glucuronidase reaction product export 3-Hydroxy N-Desethylamiodarone (3-Hydroxy_MDEA) (M8)
   3-Hydroxy N-Desethylamiodarone (3-Hydroxy_MDEA) (M8) [cytosol] → 3-Hydroxy N-Desethylamiodarone (3-Hydroxy_MDEA) (M8) [extracellular space]

25. Glucuronate transport in via proton symport 3-Hydroxymorphinan O-Glucuronide
   3-Hydroxymorphinan O-Glucuronide [extracellular space] + H+ [extracellular space] → 3-Hydroxymorphinan O-Glucuronide [cytosol] + H+ [cytosol]

26. beta-glucuronidase reaction product export 3-Hydroxymorphinan
   3-Hydroxymorphinan [cytosol] → 3-Hydroxymorphinan [extracellular space]

27. Glucuronate transport in via proton symport 4-Dehydroxytempol 1-O-Glucuronide
   4-Dehydroxytempol 1-O-Glucuronide [extracellular space] + H+ [extracellular space] → 4-Dehydroxytempol 1-O-Glucuronide [cytosol] + H+ [cytosol]

28. beta-glucuronidase reaction product export 4-Dehydroxytempol
   4-Dehydroxytempol [cytosol] → 4-Dehydroxytempol [extracellular space]

29. Glucuronate transport in via proton symport 4-OH-midazolam-glucuronide
   4-OH-midazolam-glucuronide [extracellular space] + H+ [extracellular space] → 4-OH-midazolam-glucuronide [cytosol] + H+ [cytosol]

30. beta-glucuronidase reaction product export 4-OH-midazolam
   4-OH-midazolam [cytosol] → 4-OH-midazolam [extracellular space]

31. Glucuronate transport in via proton symport 4-Hydroxydiclofenac Glucuronide
   4-Hydroxydiclofenac Glucuronide [extracellular space] + H+ [extracellular space] → 4-Hydroxydiclofenac Glucuronide [cytosol] + H+ [cytosol]

32. beta-glucuronidase reaction product export 4-Hydroxydiclofenac
   4-Hydroxydiclofenac [cytosol] → 4-Hydroxydiclofenac [extracellular space]

33. Glucuronate transport in via proton symport 4-Hydroxybenzyl Ketoprofen Glucuronide
   4-Hydroxybenzyl Ketoprofen Glucuronide [extracellular space] + H+ [extracellular space] → 4-Hydroxybenzyl Ketoprofen Glucuronide [cytosol] + H+ [cytosol]

34. beta-glucuronidase reaction product export 4-Hydroxybenzyl Ketoprofen
   4-Hydroxybenzyl Ketoprofen [cytosol] → 4-Hydroxybenzyl Ketoprofen [extracellular space]

35. Glucuronate transport in via proton symport 4-Hydroxy Levamisole Glucuronide
   4-Hydroxy Levamisole Glucuronide [extracellular space] + H+ [extracellular space] → 4-Hydroxy Levamisole Glucuronide [cytosol] + H+ [cytosol]

36. beta-glucuronidase reaction product export 4-Hydroxy Levamisole (M1)
   4-Hydroxy Levamisole (M1) [cytosol] → 4-Hydroxy Levamisole (M1) [extracellular space]

37. Glucuronate transport in via proton symport 4-Hydroxymethamphetamine Glucuronide
   4-Hydroxymethamphetamine Glucuronide [extracellular space] + H+ [extracellular space] → 4-Hydroxymethamphetamine Glucuronide [cytosol] + H+ [cytosol]

38. beta-glucuronidase reaction product export 4-Hydroxymethamphetamine
   4-Hydroxymethamphetamine [cytosol] → 4-Hydroxymethamphetamine [extracellular space]

39. Glucuronate transport in via proton symport 4-Hydroxypropranolol Glucuronide
   4-Hydroxypropranolol Glucuronide [extracellular space] + H+ [extracellular space] → 4-Hydroxypropranolol Glucuronide [cytosol] + H+ [cytosol]

40. beta-glucuronidase reaction product export 4-Hydroxypropanolol
   4-Hydroxypropanolol [cytosol] → 4-Hydroxypropanolol [extracellular space]

41. Glucuronate transport in via proton symport 4-Hydroxy Triazolam Glucuronide
   4-Hydroxy Triazolam Glucuronide [extracellular space] + H+ [extracellular space] → 4-Hydroxy Triazolam Glucuronide [cytosol] + H+ [cytosol]

42. beta-glucuronidase reaction product export 4-Hydroxytriazolam
   4-Hydroxytriazolam [cytosol] → 4-Hydroxytriazolam [extracellular space]

43. Glucuronate transport in via proton symport 4-Hydroxyvoriconazole Glucuronide
   4-Hydroxyvoriconazole Glucuronide [extracellular space] + H+ [extracellular space] → 4-Hydroxyvoriconazole Glucuronide [cytosol] + H+ [cytosol]

44. beta-glucuronidase reaction product export 4-Hydroxyvoriconazole
   4-Hydroxyvoriconazole [cytosol] → 4-Hydroxyvoriconazole [extracellular space]

45. Glucuronate transport in via proton symport 5-hydroxy-fluvastatin-glucuronide
   5-hydroxy-fluvastatin-glucuronide [extracellular space] + H+ [extracellular space] → 5-hydroxy-fluvastatin-glucuronide [cytosol] + H+ [cytosol]

46. beta-glucuronidase reaction product export 5-hydroxy-fluvastatin
   5-hydroxy-fluvastatin [cytosol] → 5-hydroxy-fluvastatin [extracellular space]

47. Glucuronate transport in via proton symport 5-Hydroxy-Sulfapyridine-O-Glucuronide
   5-Hydroxy-Sulfapyridine-O-Glucuronide [extracellular space] + H+ [extracellular space] → 5-Hydroxy-Sulfapyridine-O-Glucuronide [cytosol] + H+ [cytosol]

48. beta-glucuronidase reaction product export 5-Hydroxy-Sulfapyridine
   5-Hydroxy-Sulfapyridine [cytosol] → 5-Hydroxy-Sulfapyridine [extracellular space]

49. Glucuronate transport in via proton symport 6-beta-OH-gliclazide-glucuronide
   6-beta-OH-gliclazide-glucuronide [extracellular space] + H+ [extracellular space] → 6-beta-OH-gliclazide-glucuronide [cytosol] + H+ [cytosol]

50. beta-glucuronidase reaction product export 6-beta-OH-gliclazide
   6-beta-OH-gliclazide [cytosol] → 6-beta-OH-gliclazide [extracellular space]

51. Glucuronate transport in via proton symport 6-hydroxy-fluvastatin-glucuronide
   6-hydroxy-fluvastatin-glucuronide [extracellular space] + H+ [extracellular space] → 6-hydroxy-fluvastatin-glucuronide [cytosol] + H+ [cytosol]

52. beta-glucuronidase reaction product export 6-hydroxy-fluvastatin
   6-hydroxy-fluvastatin [cytosol] → 6-hydroxy-fluvastatin [extracellular space]

53. Glucuronate transport in via proton symport (in),7-beta-OH-gliclazide-glucuronide
   7-beta-OH-gliclazide-glucuronide [extracellular space] + H+ [extracellular space] → 7-beta-OH-gliclazide-glucuronide [cytosol] + H+ [cytosol]

54. beta-glucuronidase reaction product export,7-beta-OH-gliclazide
   7-beta-OH-gliclazide [cytosol] → 7-beta-OH-gliclazide [extracellular space]

55. Glucuronate transport in via proton symport 7-hydroxy-Efavirenz Glucuronide
   7-hydroxy-Efavirenz Glucuronide [extracellular space] + H+ [extracellular space] → 7-hydroxy-Efavirenz Glucuronide [cytosol] + H+ [cytosol]

56. beta-glucuronidase reaction product export 7-hydroxy-Efavirenz
   7-hydroxy-Efavirenz [cytosol] → 7-hydroxy-Efavirenz [extracellular space]

57. Glucuronate transport in via proton symport 8 14-Dihydroxyefavirenz Glucuronide
   8,14-Dihydroxyefavirenz Glucuronide [extracellular space] + H+ [extracellular space] → 8,14-Dihydroxyefavirenz Glucuronide [cytosol] + H+ [cytosol]

58. beta-glucuronidase reaction product export 8 14-Dihydroxyefavirenz
   8,14-Dihydroxyefavirenz [cytosol] → 8,14-Dihydroxyefavirenz [extracellular space]

59. Glucuronate transport in via proton symport 8-hydroxy-Efavirenz Glucuronide
   8-hydroxy-Efavirenz Glucuronide [extracellular space] + H+ [extracellular space] → 8-hydroxy-Efavirenz Glucuronide [cytosol] + H+ [cytosol]

60. beta-glucuronidase reaction product export 8-hydroxy-Efavirenz
   8-hydroxy-Efavirenz [cytosol] → 8-hydroxy-Efavirenz [extracellular space]

61. Acetaldehyde Reversible Transport
   Acetaldehyde [extracellular space] ⇌ Acetaldehyde [cytosol]

62. N-Acetyl-D-glucosamine transport via PEP:Pyr PTS, EC 2.7.1.69
   N-acetyl-D-glucosamine [extracellular space] + Phosphoenolpyruvate [cytosol] → N-acetyl-D-glucosamine 6-phosphate(2-) [cytosol] + Pyruvate [cytosol]
   Genes: (SEZ_RS01360 or SEZ_RS01355) and (SEZ_RS01360 or SEZ_RS01355) and SEZ_RS03800 and unknown gene

63. Glucuronate transport in via proton symport Acetaminophen glucuronide
   Acetaminophen glucuronide [extracellular space] + H+ [extracellular space] → Acetaminophen glucuronide [cytosol] + H+ [cytosol]

64. Glucuronate transport in via proton symport Acetaminophen Glucuronide
   Acetaminophen Glucuronide [extracellular space] + H+ [extracellular space] → Acetaminophen Glucuronide [cytosol] + H+ [cytosol]

65. beta-glucuronidase reaction product export Acetaminophen
   acetaminophen/ paracetamol [cytosol] → acetaminophen/ paracetamol [extracellular space]

66. R acetoin diffusion
   (R)-Acetoin [extracellular space] ⇌ (R)-Acetoin [cytosol]

67. Glucuronate transport in via proton symport Acetyl 4-Aminobenzoylglycine Glucuronide
   Acetyl 4-Aminobenzoylglycine Glucuronide [extracellular space] + H+ [extracellular space] → Acetyl 4-Aminobenzoylglycine Glucuronide [cytosol] + H+ [cytosol]

68. beta-glucuronidase reaction product export Acetyl 4-Aminobenzoylglycine
   Acetyl 4-Aminobenzoylglycine [cytosol] → Acetyl 4-Aminobenzoylglycine [extracellular space]

69. acetate transporter
   Acetate [extracellular space] ⇌ Acetate [cytosol]

70. Adenosine Transport Cnt3
   Adenosine [extracellular space] + H+ [extracellular space] ⇌ Adenosine [cytosol] + H+ [cytosol]

71. Adenosylcobalamin transport via ABC system
   Adenosylcobalamin [extracellular space] + ATP [cytosol] + H2O [cytosol] → Adenosylcobalamin [cytosol] + ADP [cytosol] + H+ [cytosol] + phosphate [cytosol]
   Genes: 552526.8.734_58.peg

72. L-alanyl-L-aspartate transport via ABC system
   L-alanyl-L-aspartate [extracellular space] + ATP [cytosol] + H2O [cytosol] → ADP [cytosol] + L-alanyl-L-aspartate [cytosol] + H+ [cytosol] + phosphate [cytosol]
   Genes: (SEZ_RS01545 or SEZ_RS08265) or (SEZ_RS01535 or SEZ_RS08275) or (SEZ_RS01540 or SEZ_RS08270) or (SEZ_RS08285 or SEZ_RS01525)

73. L-alanyl-L-glutamine transport via ABC system
   L-alanyl-L-glutamine [extracellular space] + ATP [cytosol] + H2O [cytosol] → ADP [cytosol] + L-alanyl-L-glutamine [cytosol] + H+ [cytosol] + phosphate [cytosol]
   Genes: (SEZ_RS08265 or SEZ_RS01545) or (SEZ_RS08275 or SEZ_RS01535) or (SEZ_RS08270 or SEZ_RS01540) or (SEZ_RS01525 or SEZ_RS08285)

74. L-alanyl-L-glutamate transport via ABC system
   L-alanyl-L-glutamate [extracellular space] + ATP [cytosol] + H2O [cytosol] → ADP [cytosol] + L-alanyl-L-glutamate [cytosol] + H+ [cytosol] + phosphate [cytosol]
   Genes: (SEZ_RS01545 or SEZ_RS08265) or (SEZ_RS08275 or SEZ_RS01535) or (SEZ_RS08270 or SEZ_RS01540) or (SEZ_RS08285 or SEZ_RS01525)

75. L-alanylglycine transport via ABC system
   L-alanylglycine [extracellular space] + ATP [cytosol] + H2O [cytosol] → ADP [cytosol] + L-alanylglycine [cytosol] + H+ [cytosol] + phosphate [cytosol]
   Genes: (SEZ_RS01545 or SEZ_RS08265) or (SEZ_RS01535 or SEZ_RS08275) or (SEZ_RS08270 or SEZ_RS01540) or (SEZ_RS01525 or SEZ_RS08285)

76. L-alanyl-L-histidine transport via ABC system
   L-alanyl-L-histidine [extracellular space] + ATP [cytosol] + H2O [cytosol] → ADP [cytosol] + L-alanyl-L-histidine [cytosol] + H+ [cytosol] + phosphate [cytosol]
   Genes: (SEZ_RS08265 or SEZ_RS01545) or (SEZ_RS01535 or SEZ_RS08275) or (SEZ_RS01540 or SEZ_RS08270) or (SEZ_RS01525 or SEZ_RS08285)

77. L-alanyl-L-leucine transport via ABC system
   L-alanyl-L-leucine [extracellular space] + ATP [cytosol] + H2O [cytosol] → ADP [cytosol] + L-alanyl-L-leucine [cytosol] + H+ [cytosol] + phosphate [cytosol]
   Genes: (SEZ_RS08265 or SEZ_RS01545) or (SEZ_RS08275 or SEZ_RS01535) or (SEZ_RS01540 or SEZ_RS08270) or (SEZ_RS08285 or SEZ_RS01525)

78. L-alanyl-L-threonine transport via ABC system
   L-alanyl-L-threonine [extracellular space] + ATP [cytosol] + H2O [cytosol] → ADP [cytosol] + L-alanyl-L-threonine [cytosol] + H+ [cytosol] + phosphate [cytosol]
   Genes: (SEZ_RS01545 or SEZ_RS08265) or (SEZ_RS01535 or SEZ_RS08275) or (SEZ_RS08270 or SEZ_RS01540) or (SEZ_RS01525 or SEZ_RS08285)

79. L-Alanine Reversible Transport via Proton Symport
   L-alanine [extracellular space] + H+ [extracellular space] ⇌ L-alanine [cytosol] + H+ [cytosol]

80. Glucuronate transport in via proton symport 4-Hydroxyalprazolam Glucuronide
   4-Hydroxyalprazolam Glucuronide [extracellular space] + H+ [extracellular space] → 4-Hydroxyalprazolam Glucuronide [cytosol] + H+ [cytosol]

81. beta-glucuronidase reaction product export 4-Hydroxyalprazolam
   4-Hydroxyalprazolam [cytosol] → 4-Hydroxyalprazolam [extracellular space]

82. Glucuronate transport in via proton symport Alpha-Hydroxyalprazolam Glucuronide
   Alpha-Hydroxyalprazolam Glucuronide [extracellular space] + H+ [extracellular space] → Alpha-Hydroxyalprazolam Glucuronide [cytosol] + H+ [cytosol]

83. beta-glucuronidase reaction product export Alpha-Hydroxyalprazolam
   Alpha-Hydroxyalprazolam [cytosol] → Alpha-Hydroxyalprazolam [extracellular space]

84. Glucuronate transport in via proton symport Desmethylalfentanil Glucuronide (AM14 Glucuronide)
   Desmethylalfentanil Glucuronide (AM14 Glucuronide) [extracellular space] + H+ [extracellular space] → Desmethylalfentanil Glucuronide (AM14 Glucuronide) [cytosol] + H+ [cytosol]

85. beta-glucuronidase reaction product export Desmethylalfentanil (AM14)
   Desmethylalfentanil (AM14) [cytosol] → Desmethylalfentanil (AM14) [extracellular space]

86. beta-glucuronidase reaction product export AM1c (cyclosporine)
   AM1c (cyclosporine) [cytosol] → AM1c (cyclosporine) [extracellular space]

87. Glucuronate transport in via proton symport AM1c-glucuronide (cyclosporine)
   AM1c-glucuronide (cyclosporine) [extracellular space] + H+ [extracellular space] → AM1c-glucuronide (cyclosporine) [cytosol] + H+ [cytosol]

88. Glucuronate transport in via proton symport N-(4-Hydroxyphenyl)Propanamide Glucuronide (AM5 Glucuronide)
   N-(4-Hydroxyphenyl)Propanamide Glucuronide (AM5 Glucuronide) [extracellular space] + H+ [extracellular space] → N-(4-Hydroxyphenyl)Propanamide Glucuronide (AM5 Glucuronide) [cytosol] + H+ [cytosol]

89. beta-glucuronidase reaction product export N-(4-Hydroxyphenyl)Propanamide (AM5)
   N-(4-Hydroxyphenyl)Propanamide (AM5) [cytosol] → N-(4-Hydroxyphenyl)Propanamide (AM5) [extracellular space]

90. Glucuronate transport in via proton symport Desmethylnoralfentanil Glucuronide (AM6 Glucuronide)
   Desmethylnoralfentanil Glucuronide (AM6 Glucuronide) [extracellular space] + H+ [extracellular space] → Desmethylnoralfentanil Glucuronide (AM6 Glucuronide) [cytosol] + H+ [cytosol]

91. beta-glucuronidase reaction product export Desmethylnoralfentanil (AM6)
   Desmethylnoralfentanil (AM6) [cytosol] → Desmethylnoralfentanil (AM6) [extracellular space]

92. Glucuronate transport in via proton symport Carboxylamiodarone Glucuronide (M19)
   Carboxylamiodarone Glucuronide (M19) [extracellular space] + H+ [extracellular space] → Carboxylamiodarone Glucuronide (M19) [cytosol] + H+ [cytosol]

93. beta-glucuronidase reaction product export Carboxylamiodarone (M12)
   Carboxylamiodarone (M12) [cytosol] → Carboxylamiodarone (M12) [extracellular space]

94. Glucuronate transport in via proton symport Amiodarone Glucuronide (M16)
   Amiodarone Glucuronide (M16) [extracellular space] + H+ [extracellular space] → Amiodarone Glucuronide (M16) [cytosol] + H+ [cytosol]

95. beta-glucuronidase reaction product export Amiodarone
   Amiodarone [cytosol] → Amiodarone [extracellular space]

96. Glucuronate transport in via proton symport Amantadine M6 Glucuronide
   Amantadine M6 Glucuronide [extracellular space] + H+ [extracellular space] → Amantadine M6 Glucuronide [cytosol] + H+ [cytosol]

97. beta-glucuronidase reaction product export Oxidation Product Of M3 M6
   Oxidation Product Of M3 M6 [cytosol] → Oxidation Product Of M3 M6 [extracellular space]

98. Glucuronate transport in via proton symport 4-Aminobenzoylglycine Glucuronide
   4-Aminobenzoylglycine Glucuronide [extracellular space] + H+ [extracellular space] → 4-Aminobenzoylglycine Glucuronide [cytosol] + H+ [cytosol]

99. beta-glucuronidase reaction product export 4-Aminobenzoylglycine
   4-Aminobenzoylglycine [cytosol] → 4-Aminobenzoylglycine [extracellular space]

100. arbutin transport via PEP:Pyr PTS
   Arbutin [extracellular space] + Phosphoenolpyruvate [cytosol] → Arbutin 6-phosphate [cytosol] + Pyruvate [cytosol]
   Genes: unknown genes and SEZ_RS03800 and unknown genes

101. L-arabinose transport via ABC system, EC 3.6.3.17
   L-arabinose [extracellular space] + ATP [cytosol] + H2O [cytosol] → ADP [cytosol] + L-arabinose [cytosol] + H+ [cytosol] + phosphate [cytosol]
   Genes: (SEZ_RS07245 and SEZ_RS07240 and SEZ_RS07235) or SEZ_RS08655

102. L-arginine transport via ABC system, EC 3.6.3.21
   L-arginine [extracellular space] + ATP [cytosol] + H2O [cytosol] → ADP [cytosol] + L-arginine [cytosol] + H+ [cytosol] + phosphate [cytosol]
   Genes: 552526.8.1744_30.peg

103. Y+Lat2 Utilized Transport
   L-arginine [extracellular space] + Ornithine [cytosol] ⇌ L-arginine [cytosol] + Ornithine [extracellular space]
   Genes: 552526.8.588.peg

104. L arginine transport in via proton symport
   L-arginine [extracellular space] + H+ [extracellular space] → L-arginine [cytosol] + H+ [cytosol]

105. arsenobetaine transport in via ABC system
   Arsenobetaine [extracellular space] + ATP [cytosol] + H2O [cytosol] → ADP [cytosol] + Arsenobetaine [cytosol] + H+ [cytosol] + phosphate [cytosol]
   Genes: SEZ_RS01040 and SEZ_RS01040 and SEZ_RS01035

106. beta-glucuronidase reaction product export atorvastatin-acid
   atorvastatin-acid [cytosol] → atorvastatin-acid [extracellular space]

107. Glucuronate transport in via proton symport atorvastatin-acyl-glucuronide / G2
   atorvastatin-acyl-glucuronide / G2 [extracellular space] + H+ [extracellular space] → atorvastatin-acyl-glucuronide / G2 [cytosol] + H+ [cytosol]

108. Glucuronate transport in via proton symport atorvastatin-ether-glucuronide -G1
   atorvastatin-ether-glucuronide -G1 [extracellular space] + H+ [extracellular space] → atorvastatin-ether-glucuronide -G1 [cytosol] + H+ [cytosol]

109. Glucuronate transport in via proton symport atorvastatin-lactone-ether-glucuronide / G3
   atorvastatin-lactone-ether-glucuronide / G3 [extracellular space] + H+ [extracellular space] → atorvastatin-lactone-ether-glucuronide / G3 [cytosol] + H+ [cytosol]

110. beta-glucuronidase reaction product export atorvastatin-lactone
   atorvastatin-lactone [cytosol] → atorvastatin-lactone [extracellular space]

111. Transport of (R)-3-hydroxybutanoate [extraorganism-cytosol](passive)
   (R)-3-hydroxybutyrate [extracellular space] ⇌ (R)-3-hydroxybutyrate [cytosol]
   Genes: SEZ_RS06925

112. Glucuronate transport in via proton symport Bis-(P-Hydroxy-Phenyl)-Pyridyl-2-Methane Glucuronide
   Bis-(P-Hydroxy-Phenyl)-Pyridyl-2-Methane Glucuronide [extracellular space] + H+ [extracellular space] → Bis-(P-Hydroxy-Phenyl)-Pyridyl-2-Methane Glucuronide [cytosol] + H+ [cytosol]

113. beta-glucuronidase reaction product export (Bis-(P-Hydroxyphenyl)-Pyridyl-2-Methane
   (Bis-(P-Hydroxyphenyl)-Pyridyl-2-Methane [cytosol] → (Bis-(P-Hydroxyphenyl)-Pyridyl-2-Methane [extracellular space]

114. beta-glucuronidase reaction product export BILR 355
   BILR 355 [cytosol] → BILR 355 [extracellular space]

115. Glucuronate transport in via proton symport BILR M10
   BILR M10 [extracellular space] + H+ [extracellular space] → BILR M10 [cytosol] + H+ [cytosol]

116. Glucuronate transport in via proton symport BILR M12
   BILR M12 [extracellular space] + H+ [extracellular space] → BILR M12 [cytosol] + H+ [cytosol]

117. beta-glucuronidase reaction product export BILR M14
   BILR M14 [cytosol] → BILR M14 [extracellular space]

118. Glucuronate transport in via proton symport BILR M15
   BILR M15 [extracellular space] + H+ [extracellular space] → BILR M15 [cytosol] + H+ [cytosol]

119. Glucuronate transport in via proton symport BILR M16
   BILR M16 [extracellular space] + H+ [extracellular space] → BILR M16 [cytosol] + H+ [cytosol]

120. beta-glucuronidase reaction product export BILR M7
   BILR M7 [cytosol] → BILR M7 [extracellular space]

121. Glucuronate transport in via proton symport Bosentan Glucuronide
   Bosentan Glucuronide [extracellular space] + H+ [extracellular space] → Bosentan Glucuronide [cytosol] + H+ [cytosol]

122. beta-glucuronidase reaction product export Bosentan
   Bosentan [cytosol] → Bosentan [extracellular space]

123. Glucuronate transport in via proton symport Benzoic Acid Glucuronide
   Benzoic Acid Glucuronide [extracellular space] + H+ [extracellular space] → Benzoic Acid Glucuronide [cytosol] + H+ [cytosol]

124. beta-glucuronidase reaction product export Benzoate
   benzoate [cytosol] → benzoate [extracellular space]

125. Glucuronate transport in via proton symport (in),S-carboxy ibuprofen glucuronide
   S-carboxy ibuprofen glucuronide [extracellular space] + H+ [extracellular space] → S-carboxy ibuprofen glucuronide [cytosol] + H+ [cytosol]

126. beta-glucuronidase reaction product export,S-carboxy ibuprofen
   S-carboxy ibuprofen [cytosol] → S-carboxy ibuprofen [extracellular space]

127. Calcium transport via proton antiport, irreversible
   calcium(2+) [extracellular space] + H+ [cytosol] → calcium(2+) [cytosol] + H+ [extracellular space]

128. Glucuronate transport in via proton symport Carbamazepine Glucuronide
   Carbamazepine Glucuronide [extracellular space] + H+ [extracellular space] → Carbamazepine Glucuronide [cytosol] + H+ [cytosol]

129. beta-glucuronidase reaction product export Carbamazepine
   Carbamazepine [cytosol] → Carbamazepine [extracellular space]

130. Glucuronate transport in via proton symport CD6168 Glucuronide
   CD6168 Glucuronide [extracellular space] + H+ [extracellular space] → CD6168 Glucuronide [cytosol] + H+ [cytosol]

131. beta-glucuronidase reaction product export CD6168
   CD6168 [cytosol] → CD6168 [extracellular space]

132. cellobiose transport via PEPPyr PTS
   cellobiose [extracellular space] + Phosphoenolpyruvate [cytosol] → 6-Phospho-beta-D-glucosyl-(1,4)-D-glucose [cytosol] + Pyruvate [cytosol]
   Genes: ((SEZ_RS08845 or SEZ_RS06900 or SEZ_RS06225) and (SEZ_RS08835 or SEZ_RS06890 or SEZ_RS06895 or SEZ_RS06215)) or (SEZ_RS06230 or SEZ_RS08840 or SEZ_RS06905)

133. L-cysteinylglycine transport via ABC system
   ATP [cytosol] + L-cysteinylglycine [extracellular space] + H2O [cytosol] → ADP [cytosol] + L-cysteinylglycine [cytosol] + H+ [cytosol] + phosphate [cytosol]
   Genes: (SEZ_RS01545 or SEZ_RS08265) or (SEZ_RS08275 or SEZ_RS01535) or (SEZ_RS01540 or SEZ_RS08270) or (SEZ_RS08285 or SEZ_RS01525)

134. Glucuronate transport in via proton symport Chloramphenicol 3-Glucuronide
   Chloramphenicol 3-Glucuronide [extracellular space] + H+ [extracellular space] → Chloramphenicol 3-Glucuronide [cytosol] + H+ [cytosol]

135. beta-glucuronidase reaction product export Chloramphenicol
   Chloramphenicol [cytosol] → Chloramphenicol [extracellular space]

136. Glucuronate transport in via proton symport Carboxycelecoxib Glucuronide
   Carboxycelecoxib Glucuronide [extracellular space] + H+ [extracellular space] → Carboxycelecoxib Glucuronide [cytosol] + H+ [cytosol]

137. beta-glucuronidase reaction product export Carboxycelecoxib
   Carboxycelecoxib [cytosol] → Carboxycelecoxib [extracellular space]

138. Glucuronate transport in via proton symport Celecoxib Glucuronide
   Celecoxib Glucuronide [extracellular space] + H+ [extracellular space] → Celecoxib Glucuronide [cytosol] + H+ [cytosol]

139. beta-glucuronidase reaction product export Celecoxib
   Celecoxib [cytosol] → Celecoxib [extracellular space]

140. beta-glucuronidase reaction product export Clopidogrel Carboxylic Acid
   Clopidogrel Carboxylic Acid [cytosol] → Clopidogrel Carboxylic Acid [extracellular space]

141. Glucuronate transport in via proton symport Clopidogrel Acyl-Beta-D-Glucuronide
   Clopidogrel Acyl-Beta-D-Glucuronide [extracellular space] + H+ [extracellular space] → Clopidogrel Acyl-Beta-D-Glucuronide [cytosol] + H+ [cytosol]

142. CO2 Transporter via Diffusion
   CO2 [extracellular space] ⇌ CO2 [cytosol]

143. cobalt transport in/out via permease (no H+)
   Co2+ [cytosol] ⇌ Co2+ [extracellular space]
   Genes: SEZ_RS01875

144. beta-glucuronidase reaction product export cerivastatin-M1
   cerivastatin-M1 [cytosol] → cerivastatin-M1 [extracellular space]

145. beta-glucuronidase reaction product export cerivastatin-M23
   cerivastatin-M23 [cytosol] → cerivastatin-M23 [extracellular space]

146. Crotono-betaine ABC transport
   ATP [cytosol] + crotonobetaine [extracellular space] + H2O [cytosol] → ADP [cytosol] + crotonobetaine [cytosol] + H+ [cytosol] + phosphate [cytosol]
   Genes: SEZ_RS01040 and SEZ_RS01035 and SEZ_RS01040

147. Glucuronate transport in via proton symport cerivastatin-M1-glucuronide
   cerivastatin-M1-glucuronide [extracellular space] + H+ [extracellular space] → cerivastatin-M1-glucuronide [cytosol] + H+ [cytosol]

148. Glucuronate transport in via proton symport cerivastatin-M23-glucuronide
   cerivastatin-M23-glucuronide [extracellular space] + H+ [extracellular space] → cerivastatin-M23-glucuronide [cytosol] + H+ [cytosol]

Subsystem: Transport, extracellular